One subsystem of Methanothermobacter_A_sp_ (MetabioinfomicsLab/Sanguineti_2025_code), a genome-scale metabolic model of an organism or community that the file does not name: 3 reactions and 10 genes.

reaction | equation | compartment | EC | gene rule | PMID
ATP phosphohydrolase (protein-secreting) | H2O + ATP => H+ + ADP + Phosphate | cytosol | 3.6.3.14, 7.1.2.2 | (mca_mca_bin_63425_contig_11079_12117_10873 and (mca_mca_bin_63425_contig_129665_1159_2913 or mca_mca_bin_63425_contig_13779_2302_1274 or mca_mca_bin_63425_contig_162267_1806_775 or mca_mca_bin_63425_contig_34758_251_1981 or mca_mca_bin_63425_contig_58093_456_3149) and mca_mca_bin_63425_contig_70376_1822_95) or mca_mca_bin_63425_contig_119385_955_233 or mca_mca_bin_63425_contig_120762_233_1426 or mca_mca_bin_63425_contig_58574_409_1524 | -
F(1)-ATPase | ADP [cytosol] + Phosphate [cytosol] + 4 H+ [extracellular space] => 3 H+ [cytosol] + H2O [cytosol] + ATP [cytosol] | several | 3.6.3.14, 7.1.2.2 | mca_mca_bin_63425_contig_11079_12117_10873 and mca_mca_bin_63425_contig_70376_1822_95 | -
ATP synthase (three protons for one ATP) | 2 H+ [cytosol] + H2O [cytosol] + ATP [cytosol] => ADP [cytosol] + Phosphate [cytosol] + 3 H+ [extracellular space] | several | 3.6.3.14, 7.1.2.2 | mca_mca_bin_63425_contig_11079_12117_10873 and mca_mca_bin_63425_contig_70376_1822_95 | -

Subsystem: seed.pwy590